Path2Models BMID000000140370: Xylene degradation
Organism: Starkeya novella (strain ATCC 8093 / DSM 506 / CCM 1077 / IAM 12100 / NBRC 12443 / NCIB 9113)
5 reactions and 10 genes.
The model assigns no subsystems; reactions are grouped by the KEGG pathway of their KEGG reaction, so a group may be only a fragment of its pathway. Arrows are two-way because the pipeline did not curate directions.

1. R05247, EC 1.13.11.-, 1.14.12.-
   H(+) + NADH(2-) + dioxygen + p-cumate <=> cis-5,6-dihydroxy-4-isopropylcyclohexa-1,3-dienecarboxylate + NAD(+)  (intracellular)
   Genes: Snov_0477

2. acetaldehyde:NAD+ oxidoreductase (CoA-acetylating), EC 1.2.1.10
   H(+) + NADH(2-) + acetyl-CoA(4-) <=> CoA + acetaldehyde + NAD(+)  (intracellular)
   Genes: MetaCyc_GCS4_1256_MONOMER or MetaCyc_GCS4_1689_MONOMER or MetaCyc_GCS4_3694_MONOMER or MetaCyc_GCS4_4383_MONOMER or MetaCyc_GCS4_4444_MONOMER

3. 4-hydroxy-2-oxopentanoate pyruvate-lyase (acetaldehyde-forming), EC 4.1.3.39
   pyruvate + acetaldehyde <=> 4-hydroxy-2-oxopentanoate  (intracellular)
   Genes: MetaCyc_GCS4_1751_MONOMER

4. R02601, EC 4.2.1.-, 4.2.1.80
   H2O + 2-Hydroxy-2,4-pentadienoate <=> 4-hydroxy-2-oxopentanoate  (intracellular)
   Genes: MetaCyc_GCS4_4120_MONOMER

5. 2-Hydroxy-5-methyl-cis,cis-muconate 2-Oxo-5-methyl-cis-muconate isomerase, EC 5.3.2.-
   2-Hydroxy-5-methyl-cis,cis-muconate <=> 5-methyl-2-oxo-3-hexene-1,6-dioate  (intracellular)
   Genes: Snov_0243 or Snov_2932